TRUNC_070 (petemeng/metagenomics-best-practices): S-(6-hydroxy-4-methylhexan-4-yl)-L-cysteinylglycine degradation
Organism: an organism or community that the file does not name
7 reactions and 2 genes.

1. L-Cysteine hydrogen-sulfide-lyase (deaminating; pyruvate-forming), EC 4.4.1.1, 4.4.1.28
   H2O + L-Cysteine -> Pyruvate + H+ + NH3 + H2S  (cytosol)
   Genes: TRUNC_070__k141_12914_21 or TRUNC_070__k141_21507_10

2. L-Cystine L-Cysteine-lyase (deaminating), EC 4.4.1.1, 4.4.1.28
   H2O + L-Cystine <-> Pyruvate + NH3 + Thiocysteine  (cytosol)
   Genes: TRUNC_070__k141_12914_21 or TRUNC_070__k141_21507_10

3. Cystathionine L-homocysteine-lyase (deaminating), EC 4.4.1.13
   H2O + Cystathionine -> Pyruvate + NH3 + Homocysteine  (cytosol)
   Genes: TRUNC_070__k141_12914_21 or TRUNC_070__k141_21507_10

4. Selenocystathionine L-homocysteine-lyase (deaminating), EC 4.4.1.13
   H2O + Selenocystathionine -> Pyruvate + NH3 + Selenohomocysteine  (cytosol)
   Genes: TRUNC_070__k141_12914_21 or TRUNC_070__k141_21507_10

5. S-Alkyl-L-cysteine alkylthiol-lyase (deaminating), EC 4.4.1.13
   H+ + H2O + S-Alkyl-L-cysteine -> Pyruvate + NH3 + Alkyl thiol  (cytosol)
   Genes: TRUNC_070__k141_12914_21 or TRUNC_070__k141_21507_10

6. RS-CH2-CH(NH3+)COO- thiol-lyase (deaminating), EC 4.4.1.13
   H+ + H2O + S-Aryl-L-cysteine -> Pyruvate + NH3 + RSH  (cytosol)
   Genes: TRUNC_070__k141_12914_21 or TRUNC_070__k141_21507_10

7. L-cystathionine L-homocysteine-lyase (deaminating; pyruvate-forming), EC 4.4.1.13
   H2O + (2R)-2-azaniumyl-4-{[(2R)-2-azaniumyl-2-carboxylatoethyl]sulfanyl}butanoate -> Pyruvate + NH3 + Homocysteine  (cytosol)
   Genes: TRUNC_070__k141_12914_21 or TRUNC_070__k141_21507_10

Genes: TRUNC_070__k141_12914_21, TRUNC_070__k141_21507_10